Path2Models BMID000000141430: Nitrogen metabolism
Organism: Natronomonas pharaonis (strain ATCC 35678 / DSM 2160)
17 reactions and 28 genes.
The model assigns no subsystems; reactions are grouped by the KEGG pathway of their KEGG reaction, so a group may be only a fragment of its pathway. Arrows are two-way because the pipeline did not curate directions.

- H(+) + L-glutamine zwitterion + ADP + phosphate ⇌ NH4(+) + ATP + L-glutamate in the intracellular. L-Glutamate:ammonia ligase (ADP-forming) (EC 6.3.1.2), encoded by glnA or glnA or MetaCyc_GJX0_39_MONOMER or MetaCyc_GJX0_2221_MONOMER. KEGG R00253.
- H(+) + 2-oxoglutarate + L-glutamine zwitterion + NADPH ⇌ NADP(+) + 2 L-glutamate in the intracellular. L-Glutamate:NADP+ oxidoreductase (transaminating) (EC 1.4.1.13), encoded by gltB or NP_RS03950 or NP_RS04150 or gdhB or NP_RS10885 or NP_RS07365 or MetaCyc_GJX0_915_MONOMER. KEGG R00114.
- H(+) + NADH(2-) + 2-oxoglutarate + L-glutamine zwitterion ⇌ NAD(+) + 2 L-glutamate in the intracellular. L-glutamate:NAD+ oxidoreductase (transaminating) (EC 1.4.1.14), encoded by gltB or NP_RS03950 or NP_RS04150 or gdhB or NP_RS10885 or NP_RS07365 or MetaCyc_GJX0_915_MONOMER. KEGG R00093.
- H2O + NAD(+) + L-glutamate ⇌ H(+) + NADH(2-) + NH4(+) + 2-oxoglutarate in the intracellular. L-glutamate:NAD+ oxidoreductase (deaminating) (EC 1.4.1.2, 1.4.1.3, 1.4.1.4), encoded by gdhB or NP_RS03950 or NP_RS04150 or gltB or NP_RS10885 or MetaCyc_GJX0_2812_MONOMER or MetaCyc_GJX0_921_MONOMER. KEGG R00243.
- H2O + NADP(+) + L-glutamate ⇌ H(+) + NH4(+) + 2-oxoglutarate + NADPH in the intracellular. L-Glutamate:NADP+ oxidoreductase (deaminating) (EC 1.4.1.13, 1.4.1.2, 1.4.1.3, 1.4.1.4), encoded by gdhB or NP_RS03950 or NP_RS04150 or gltB or NP_RS10885 or MetaCyc_GJX0_809_MONOMER or MetaCyc_GJX0_915_MONOMER. KEGG R00248.
- 2 H(+) + 2 reduced ferredoxin + 2-oxoglutarate + L-glutamine zwitterion ⇌ 2 oxidized ferredoxin + 2 L-glutamate in the intracellular. L-glutamate:ferredoxin oxidoreductase (transaminating) (EC 1.4.7.1), encoded by MetaCyc_GJX0_915_MONOMER. KEGG R00021.
- 7 H(+) + nitrite + 6 reduced ferredoxin ⇌ NH4(+) + 6 oxidized ferredoxin + 2 H2O in the intracellular. Ammonia:ferredoxin oxidoreductase (EC 1.7.7.1), encoded by NP_RS02875 or NP_RS09900 or NP_RS10455 or MetaCyc_GJX0_589_MONOMER or MetaCyc_GJX0_2033_MONOMER or MetaCyc_GJX0_2144_MONOMER. KEGG R00790.
- nitrite + 2 oxidized ferredoxin + H2O ⇌ 2 reduced ferredoxin + nitrate in the intracellular. nitrite:ferredoxin oxidoreductase (EC 1.7.7.2), encoded by nasA or NP_RS06370. KEGG R00791.
- nitrite + H2O + an oxidized electron acceptor ⇌ nitrate + AH2 in the intracellular. nitrite:acceptor oxidoreductase (EC 1.7.99.4), encoded by nasA or NP_RS06370 or MetaCyc_GJX0_639_MONOMER or MetaCyc_GJX0_1040_MONOMER or MetaCyc_GJX0_1380_MONOMER or MetaCyc_GJX0_2145_MONOMER. KEGG R00798.
- H(+) + NADH(2-) + nitrate ⇌ nitrite + H2O + NAD(+) in the intracellular. nitrite:NAD+ oxidoreductase (EC 1.17.3.2, 1.7.1.1, 1.7.1.2), encoded by nasA or NP_RS06370. KEGG R00794.
- 5 H(+) + 3 NADH(2-) + nitrite ⇌ NH4(+) + 2 H2O + 3 NAD(+) in the intracellular. NIRBD-RXN.c (EC 1.6.6.-, 1.7.1.4), encoded by NP_RS02875 or NP_RS09900 or NP_RS10455. KEGG R00787.
- formamide + H2O ⇌ NH4(+) + formate in the intracellular. Formamide amidohydrolase (EC 3.5.1.49), encoded by fmdA or MetaCyc_GJX0_2822_MONOMER. KEGG R00524.
- 5 H(+) + nitrite + 3 NADPH ⇌ NH4(+) + 2 H2O + 3 NADP(+) in the intracellular. Nitrite reductase (NAD(P)H) (EC 1.7.1.4), encoded by NP_RS02875 or NP_RS09900 or NP_RS10455. KEGG R00789.
- H(+) + nitrate + NADPH ⇌ nitrite + H2O + NADP(+) in the intracellular. nitrite:NADP+ oxidoreductase (EC 1.7.1.1, 1.7.1.2, 1.7.1.3), encoded by nasA or NP_RS06370. KEGG R00796.
- H2O + nitric oxide + ferricytochrome c ⇌ H(+) + nitrite + ferrocytochrome c in the intracellular. nitric-oxide:ferricytochrome-c oxidoreductase (EC 1.7.2.1), encoded by nirK. KEGG R00783.
- 6 H(+) + nitrite + 6 ferrocytochrome c ⇌ NH4(+) + 2 H2O + 6 ferricytochrome c in the intracellular. ammonia:ferricytochrome-c oxidoreductase (EC 1.7.2.2), encoded by NP_RS02875 or NP_RS09900 or NP_RS10455. KEGG R05712.
- H2O + nitric oxide + an oxidized azurin ⇌ H(+) + nitrite + a reduced azurin in the intracellular. nitric-oxide:oxidized azurin oxidoreductase (EC 1.7.2.1), encoded by nirK. KEGG R00785.